Purine synthesis in Bacteroides sp 3 1 40A
Subsystem of AGORA2 Bacteroides sp 3 1 40A, a genome-scale metabolic model of Bacteroides sp 3 1 40A, version 2.01. It holds 12 reactions and 12 genes.

1. adenylsuccinate lyase, EC 4.3.2.2
   N6-(1,2-Dicarboxyethyl)-AMP ⇌ AMP + Fumarate  (cytosol)
   Genes: 469593.3.peg.4652
   Rhea 16856; KEGG R01083; MetaNetX MNXR95493

2. adenylosuccinate lyase, EC 4.3.2.2
   (S)-2-[5-Amino-1-(5-phospho-D-ribosyl)imidazole-4-carboxamido]succinate ⇌ 5-Amino-1-(5-Phospho-D-ribosyl)imidazole-4-carboxamide + Fumarate  (cytosol)
   Genes: 469593.3.peg.4652
   MetaNetX MNXR95494

3. Phosphoribosylaminoimidazolecarboxamide Formyltransferase, EC 2.1.2.3
   10-Formyltetrahydrofolate + 5-Amino-1-(5-Phospho-D-ribosyl)imidazole-4-carboxamide ⇌ 5-Formamido-1-(5-phospho-D-ribosyl)imidazole-4-carboxamide + 5,6,7,8-Tetrahydrofolate  (cytosol)
   Genes: 469593.3.3898_12.peg
   Rhea 22195; KEGG R04560; MetaNetX MNXR95639

4. IMP Cyclohydrolase, EC 2.1.2.3, 3.5.4.10
   Water + IMP ⇌ 5-Formamido-1-(5-phospho-D-ribosyl)imidazole-4-carboxamide  (cytosol)
   Genes: 469593.3.3898_12.peg
   Rhea 18448; KEGG R01127; MetaNetX MNXR100783

5. Glutamine Phosphoribosyldiphosphate Amidotransferase, EC 2.4.2.14
   L-glutamine + Water + 5-Phospho-alpha-D-ribose 1-diphosphate → L-glutamate + Diphosphate + 5-Phospho-beta-D-ribosylamine  (cytosol)
   Genes: 469593.3.2111.peg or 469593.3.3512.peg
   Rhea 14908; KEGG R01072; MetaNetX MNXR100287

6. phosphoribosylglycinamide synthetase, EC 6.3.4.13
   ATP + Glycine + 5-Phospho-beta-D-ribosylamine → ADP + N1-(5-Phospho-D-ribosyl)glycinamide + proton + hydrogenphosphate  (cytosol)
   Genes: 469593.3.947.peg
   MetaNetX MNXR69784

7. phosphoribosylglycinamide formyltransferase, irreversible, EC 2.1.2.2
   10-Formyltetrahydrofolate + N1-(5-Phospho-D-ribosyl)glycinamide → N2-Formyl-N1-(5-phospho-D-ribosyl)glycinamide + proton + 5,6,7,8-Tetrahydrofolate  (cytosol)
   Genes: 469593.3.4047_4.peg or 469593.3.997_3.peg
   MetaNetX MNXR2551

8. Phosphoribosylformylglycinamidine Synthase, EC 6.3.5.3
   ATP + N2-Formyl-N1-(5-phospho-D-ribosyl)glycinamide + L-glutamine + Water → ADP + 2-(Formamido)-N1-(5-phospho-D-ribosyl)acetamidine + L-glutamate + proton + hydrogenphosphate  (cytosol)
   Genes: 469593.3.3799_5_6.peg or 469593.3.3799_5_6.peg
   MetaNetX MNXR103165

9. phosphoribosylaminoimidazole synthase, EC 6.3.3.1
   ATP + 2-(Formamido)-N1-(5-phospho-D-ribosyl)acetamidine → ADP + 5-amino-1-(5-phospho-D-ribosyl)imidazole + 2 proton + hydrogenphosphate  (cytosol)
   Genes: 469593.3.3781_8.peg
   MetaNetX MNXR103157

10. Phosphoribosylaminoimidazole carboxylase, EC 4.1.1.21
   5-amino-1-(5-phospho-D-ribosyl)imidazole + ATP + Bicarbonate → 5-amino-1-(5-phospho-D-ribosyl)imidazole-4-carboxylate + ADP + proton + hydrogenphosphate  (cytosol)
   Genes: 469593.3.584_22.peg
   MetaNetX MNXR79878

11. phosphoribosylaminoimidazolesuccinocarboxamide synthase, EC 6.3.2.6
   5-amino-1-(5-phospho-D-ribosyl)imidazole-4-carboxylate + L-aspartate + ATP → (S)-2-[5-Amino-1-(5-phospho-D-ribosyl)imidazole-4-carboxamido]succinate + ADP + proton + hydrogenphosphate  (cytosol)
   Genes: 469593.3.3123_10.peg
   MetaNetX MNXR103158

12. GAR transformylase-T, EC 2.1.2.-
   ATP + Formate + N1-(5-Phospho-D-ribosyl)glycinamide → ADP + N2-Formyl-N1-(5-phospho-D-ribosyl)glycinamide + proton + hydrogenphosphate  (cytosol)
   Genes: 469593.3.peg.4047
   MetaNetX MNXR2552